Tyrosine metabolism in Gardnerella vaginalis
Subsystem of 2702.523 (emmamglass/bacterialvaginosis_interactions), a genome-scale metabolic model of Gardnerella vaginalis. It holds 5 reactions and 5 genes.
The model file names no subsystems; reactions are grouped by the subsystem or pathway that their identifiers have in BiGG, VMH, KEGG or MetaCyc, so a group may be only a fragment of its pathway.
Identifiers like gvg:HMPREF0421_20841 are KEGG genes, often of other species, which seem to stand in for this genome's matching genes.

reaction | equation | compartment | EC | gene rule | PMID
3,4-Dihydroxyphenylglycolaldehyde Reductase | 3,4-Dihydroxymandelaldehyde + NADH + H+ ⇌ 3,4-Dihydroxyphenylethyleneglycol + NAD | cytosol | 1.1.1.1 | gvg:HMPREF0421_20841 or gvg:HMPREF0421_21285 | -
3,4-Dihydroxy-L-Phenylalanine:Oxygen 4,5-Oxidoreductase (Recyclizing) | L-Dopa + O2 → 4-(L-Alanin-3-yl)-2-hydroxy-cis,cis-muconate 6-semialdehyde + H+ | cytosol | 1.13.11.-, 1.13.11.29 | mtv:RVBD_0781 | -
3-(4-Hydroxyphenyl)pyruvate keto-enol-isomerase | p-hydroxyphenylpyruvate → 4-Hydroxy-enol-phenylpyruvate | cytosol | 5.3.2.1 | sye:Syncc9902_1470 | -
5-Oxopent-3-ene-1,2,5-tricarboxylate carboxy-lyase | 5-Carboxy-2-oxohept-3-enedioate + H+ → 2-Hydroxyhepta-2,4-dienedioate + CO2 | cytosol | 4.1.1.68 | aad:TC41_0457 | -
rxn02885 | 2-Oxohept-3-enedioate ⇌ 2-Hydroxyhepta-2,4-dienedioate | cytosol | 5.3.2.M1, 5.3.3.- | aad:TC41_0457 | -

Genes: gvg:HMPREF0421_20841, gvg:HMPREF0421_21285, mtv:RVBD_0781, sye:Syncc9902_1470, aad:TC41_0457